# Tyrosine metabolism - Ralstonia solanacearum CFBP2957
KEGG pathway rsc00350
Organism: Ralstonia solanacearum CFBP2957 (Prokaryotes > Bacteria > Betaproteobacteria > Ralstonia)
Genes are placed on KEGG's reference pathway by orthology. The organism may not use every step.
Class: Metabolism > Amino acid metabolism

[Tyrosine degradation, tyrosine => homogentisate (module M00044, partly present)]
1) L-Tyrosine <=> 3-(4-Hydroxyphenyl)pyruvate. L-Tyrosine + 2-Oxoglutarate <=> 3-(4-Hydroxyphenyl)pyruvate + L-Glutamate (R00734, EC 2.6.1.57, 2.6.1.9). Catalysed by histidinol-phosphate aminotransferase: hisC (RCFBP_10500), hisC (RCFBP_20576); aromatic-amino-acid transaminase: aspC (RCFBP_20470).
2) 3-(4-Hydroxyphenyl)pyruvate => Homogentisate. 3-(4-Hydroxyphenyl)pyruvate + Oxygen <=> Homogentisate + CO2 (R02521, EC 1.13.11.27). Catalysed by 4-hydroxyphenylpyruvate dioxygenase: hpd (RCFBP_10334).
3) Homogentisate => 4-Maleylacetoacetate. Reaction R02519. No gene is listed for this step.
4) 4-Maleylacetoacetate <=> 4-Fumarylacetoacetate (R03181, EC 5.2.1.2). Catalysed by maleylacetoacetate isomerase: RCFBP_21103.
5) 4-Fumarylacetoacetate => Acetoacetate + Fumarate. Acetoacetate + Fumarate <=> 4-Fumarylacetoacetate + H2O (R01364, EC 3.7.1.2). Catalysed by fumarylacetoacetate (FAA) hydrolase: RCFBP_21190.

[Further reactions]
- 5-Carboxymethyl-2-hydroxymuconate <=> 5-Carboxy-2-oxohept-3-enedioate (R04379, EC 5.3.3.10). Catalysed by 5-carboxymethyl-2-hydroxymuconate isomerase: RCFBP_11007.
- L-Tyrosine => 3,4-Dihydroxy-L-phenylalanine. L-Tyrosine + Oxygen <=> 3,4-Dihydroxy-L-phenylalanine + H2O (R00731, EC 1.14.18.1). Catalysed by tyrosinase: RCFBP_11480, RCFBP_21150.
- 5,6-Dihydroxyindole => Indole-5,6-quinone. 2 5,6-Dihydroxyindole + Oxygen <=> 2 Indole-5,6-quinone + 2 H2O (R04884, EC 1.14.18.1). Catalysed by tyrosinase: RCFBP_11480, RCFBP_21150.
- 3-Fumarylpyruvate => Pyruvate + Fumarate. 3-Fumarylpyruvate + H2O <=> Fumarate + Pyruvate (R01085, EC 3.7.1.20). Catalysed by fumarylpyruvate hydrolase: putative isomerase/hydrolase (RCFBP_21104).
- L-Tyrosine => Dopaquinone. 3,4-Dihydroxy-L-phenylalanine + L-Tyrosine + Oxygen <=> Dopaquinone + 3,4-Dihydroxy-L-phenylalanine + H2O (R02078, EC 1.14.18.1). Catalysed by tyrosinase: RCFBP_11480, RCFBP_21150.
- 2,4-Dihydroxyhept-2-enedioate => Succinate semialdehyde. Succinate semialdehyde + Pyruvate <=> 2,4-Dihydroxyhept-2-enedioate (R01647, EC 4.1.2.52). Catalysed by 4-hydroxy-2-oxoheptanedioate aldolase: hpaI (RCFBP_11598).
- Succinate semialdehyde => Succinate. Succinate semialdehyde + NAD+ + H2O <=> Succinate + NADH + H+ (R00713, EC 1.2.1.16). Catalysed by succinate-semialdehyde dehydrogenase / glutarate-semialdehyde dehydrogenase: gabD (RCFBP_21417), gabD (RCFBP_20706).
- Succinate semialdehyde => Succinate. Succinate semialdehyde + NADP+ + H2O <=> Succinate + NADPH + H+ (R00714, EC 1.2.1.16, 1.2.1.79). Catalysed by succinate-semialdehyde dehydrogenase / glutarate-semialdehyde dehydrogenase: gabD.
- 3,4-Dihydroxyphenylethyleneglycol <=> 3,4-Dihydroxymandelaldehyde. 3,4-Dihydroxyphenylethyleneglycol + NAD+ <=> 3,4-Dihydroxymandelaldehyde + NADH + H+ (R04880, EC 1.1.1.1). Catalysed by S-(hydroxymethyl)glutathione dehydrogenase / alcohol dehydrogenase: adhI (RCFBP_20867); alcohol dehydrogenase, propanol-preferring: adhA (RCFBP_10307), RCFBP_11485.
